SRR9220275.asm1 (Gibbons-Lab/2021_microbiome_course_data): Cofactor and Prosthetic Group Metabolism
Organism: an organism or community that the file does not name
24 reactions and 26 genes.
The model file names no subsystems; reactions are grouped by the subsystem or pathway that their identifiers have in BiGG, VMH, KEGG or MetaCyc, so a group may be only a fragment of its pathway.

1. 4-(cytidine 5'-diphospho)-2-C-methyl-D-erythritol kinase
   4-(cytidine 5'-diphospho)-2-C-methyl-D-erythritol + ATP -> 2-phospho-4-(cytidine 5'-diphospho)-2-C-methyl-D-erythritol + ADP + H+  (cytosol)
   Genes: k141_34_64

2. Dephospho-CoA kinase
   ATP + Dephospho-CoA -> ADP + CoA + H+  (cytosol)
   Genes: k141_83_16

3. GTP cyclohydrolase II
   GTP + 3 H2O -> 2 5 Diamino 6 hydroxy 4 5 phosphoribosylamino pyrimidine + Formate + 2 H+ + Diphosphate  (cytosol)
   Genes: k141_41_18

4. ATP:GTP 3'-diphosphotransferase, EC 2.7.6.5
   ATP + GTP -> AMP + Guanosine 3'-diphosphate 5'-triphosphate + H+  (cytosol)
   Genes: k141_24_32 or k141_24_76

5. Hydroxyethylthiazole kinase
   4-Methyl-5-(2-hydroxyethyl)-thiazole + ATP -> 4-Methyl-5-(2-phosphoethyl)-thiazole + ADP + H+  (cytosol)
   Genes: k141_62_51

6. Hydroxymethylpyrimidine kinase (ATP)
   4-Amino-5-hydroxymethyl-2-methylpyrimidine + ATP -> 4-Amino-2-methyl-5-phosphomethylpyrimidine + ADP + H+  (cytosol)
   Genes: k141_62_52

7. 6-hydroxymethyl-dihydropterin pyrophosphokinase
   6-hydroxymethyl dihydropterin + ATP -> 6-hydroxymethyl-dihydropterin pyrophosphate + AMP + H+  (cytosol)

8. Lipoate-ATP adenylate transferase
   ATP + H+ + Lipoate -> Lipoyl-AMP + Diphosphate  (cytosol)
   Genes: k141_39_266

9. Mevalonate kinase (atp)
   ATP + R Mevalonate -> R 5 Phosphomevalonate + ADP + H+  (cytosol)
   Genes: k141_66_27

10. NAD kinase
   ATP + NAD+ -> ADP + NADP+ + H+  (cytosol)
   Genes: k141_24_77

11. Nicotinamide ribonucleotide phosphohydrolase
   H2O + NMN -> Phosphate + N Ribosylnicotinamide  (cytosol)
   Genes: k141_12_4

12. Purine-nucleoside phosphorylase
   Phosphate + N Ribosylnicotinamide <-> Nicotinamide + Alpha-D-Ribose 1-phosphate + H+  (cytosol)
   Genes: k141_75_10

13. Nucleotide phosphatase
   Nicotinate D-ribonucleoside + Phosphate <-> Nicotinate + Alpha-D-Ribose 1-phosphate + H+  (cytosol)
   Genes: k141_75_10

14. Pyridoxal kinase
   ATP + Pyridoxal -> ADP + Pyridoxal 5'-phosphate + H+  (cytosol)
   Genes: k141_62_52

15. Riboflavin kinase
   ATP + Riboflavin C17H20N4O6 -> ADP + FMN C17H19N4O9P + H+  (cytosol)
   Genes: k141_45_19

16. FMN adenylyltransferase
   ATP + FMN C17H19N4O9P + H+ -> FAD + Diphosphate  (cytosol)
   Genes: k141_45_19

17. Riboflavin synthase
   4-(1-D-Ribitylamino)-5-aminouracil + 3,4-dihydroxy-2-butanone 4-phosphate -> 6,7-Dimethyl-8-(1-D-ribityl)lumazine + 2 H2O + Phosphate  (cytosol)
   Genes: k141_41_19

18. Staphyloferrin A Mediated Iron Acquisition
   Fe2+ + Staphyloferrin A <-> Iron bound extracellular staphyloferrin A  (extracellular space)
   Genes: k141_81_82 and k141_81_83 and k141_81_84

19. Staphyloferrin B Mediated Iron Acquisition
   Fe2+ + Staphyloferrin B <-> Iron bound extracellular staphyloferrin B  (extracellular space)
   Genes: k141_81_82 and k141_81_83 and k141_81_84

20. Superoxide dismutase
   2 Superoxide anion + 2 H+ -> Hydrogen peroxide + O2  (cytosol)
   Genes: k141_39_149

21. O-succinylbenzoate-CoA ligase
   ATP + CoA + O-Succinylbenzoate -> AMP + Diphosphate + O-Succinylbenzoyl-CoA  (cytosol)
   Genes: k141_83_133

22. Hydrogen peroxide reductase (thioredoxin), EC 1.11.1.15, 1.11.1.16
   Hydrogen peroxide + Reduced thioredoxin -> 2 H2O + Oxidized thioredoxin  (cytosol)
   Genes: k141_26_21 or k141_43_114 or k141_43_94 or (k141_26_21 and k141_26_57) or (k141_26_21 and k141_43_114) or (k141_26_21 and k141_43_94)

23. Thiazole phosphate synthesis
   ATP + L-Cysteine + 1-deoxy-D-xylulose 5-phosphate + L-Tyrosine -> 4-Hydroxy-benzyl alcohol + 4-Methyl-5-(2-phosphoethyl)-thiazole + L-Alanine + AMP + CO2 + H2O + Diphosphate + H+  (cytosol)
   Genes: k141_39_326 or k141_42_86

24. Thiamine diphosphokinase
   ATP + Thiamin -> AMP + Thiamine diphosphate + H+  (cytosol)
   Genes: k141_34_86